Metabolic pathways - Priestia koreensis (part 3 of 8)
KEGG pathway pks01100
Organism: Priestia koreensis (Prokaryotes > Bacteria > Bacilli > Priestia)
Projected from a reference pathway through KEGG orthologs, so not all of it need apply to this organism.

PreQ1 biosynthesis, GTP => 7-Aminomethyl-7-deazaguanine (module M00988, complete in this genome)
2. Formamidopyrimidine nucleoside triphosphate <=> 2,5-Diaminopyrimidine nucleoside triphosphate. Reaction R05046 (folE), as in step 2 of module M00126.
3. 2,5-Diaminopyrimidine nucleoside triphosphate <=> 2,5-Diamino-6-(5'-triphosphoryl-3',4'-trihydroxy-2'-oxopentyl)-amino-4-oxopyrimidine. Reaction R05048 (folE), as in step 3 of module M00126.
4. 2,5-Diamino-6-(5'-triphosphoryl-3',4'-trihydroxy-2'-oxopentyl)-amino-4-oxopyrimidine <=> 7,8-Dihydroneopterin 3'-triphosphate. Reaction R04639 (folE), as in step 4 of module M00126.
5. 7,8-Dihydroneopterin 3'-triphosphate <=> 6-Carboxy-5,6,7,8-tetrahydropterin. 7,8-Dihydroneopterin 3'-triphosphate + H2O <=> 6-Carboxy-5,6,7,8-tetrahydropterin + Acetaldehyde + Triphosphate (R09959, EC 4.1.2.50). Catalysed by 6-pyruvoyltetrahydropterin/6-carboxytetrahydropterin synthase: queD (IE339_05110).
6. 6-Carboxy-5,6,7,8-tetrahydropterin <=> 7-Carboxy-7-carbaguanine. 6-Carboxy-5,6,7,8-tetrahydropterin <=> 7-Carboxy-7-carbaguanine + Ammonia (R10002, EC 4.3.99.3). Catalysed by 7-carboxy-7-deazaguanine synthase: queE (IE339_05115).
7. 7-Carboxy-7-carbaguanine <=> 7-Cyano-7-carbaguanine. 2 ATP + Ammonia + 7-Carboxy-7-carbaguanine <=> 2 AMP + 2 Diphosphate + 7-Cyano-7-carbaguanine (R09978, EC 6.3.4.20). Catalysed by 7-cyano-7-deazaguanine synthase: queC (IE339_05105).
8. 7-Cyano-7-carbaguanine <=> 7-Aminomethyl-7-carbaguanine. 7-Aminomethyl-7-carbaguanine + 2 NADP+ <=> 7-Cyano-7-carbaguanine + 2 NADPH + 2 H+ (R07605, EC 1.7.1.13). Catalysed by 7-cyano-7-deazaguanine reductase: queF (IE339_05120).

Shikimate pathway, phosphoenolpyruvate + erythrose-4P => chorismate (module M00022, complete in this genome)
1. Phosphoenolpyruvate + D-Erythrose 4-phosphate <=> 2-Dehydro-3-deoxy-D-arabino-heptonate 7-phosphate. Phosphoenolpyruvate + D-Erythrose 4-phosphate + H2O <=> 2-Dehydro-3-deoxy-D-arabino-heptonate 7-phosphate + Orthophosphate (R01826, EC 2.5.1.54). Catalysed by 3-deoxy-7-phosphoheptulonate synthase / chorismate mutase: IE339_12470.
2. 2-Dehydro-3-deoxy-D-arabino-heptonate 7-phosphate <=> 3-Dehydroquinate. 2-Dehydro-3-deoxy-D-arabino-heptonate 7-phosphate <=> 3-Dehydroquinate + Orthophosphate (R03083, EC 4.2.3.4). Catalysed by 3-dehydroquinate synthase: IE339_17905.
3. 3-Dehydroquinate <=> 3-Dehydroshikimate. 3-Dehydroquinate <=> 3-Dehydroshikimate + H2O (R03084, EC 4.2.1.10). Catalysed by 3-dehydroquinate dehydratase II: aroQ (IE339_18680).
4. 3-Dehydroshikimate <=> Shikimate. Shikimate + NADP+ <=> 3-Dehydroshikimate + NADPH + H+ (R02413, EC 1.1.1.25). Catalysed by shikimate dehydrogenase: aroE (IE339_19330).
5. Shikimate <=> Shikimate 3-phosphate. ATP + Shikimate <=> ADP + Shikimate 3-phosphate (R02412, EC 2.7.1.71). Catalysed by shikimate kinase: IE339_18770.
6. Shikimate 3-phosphate <=> 5-O-(1-Carboxyvinyl)-3-phosphoshikimate. Phosphoenolpyruvate + Shikimate 3-phosphate <=> Orthophosphate + 5-O-(1-Carboxyvinyl)-3-phosphoshikimate (R03460, EC 2.5.1.19). Catalysed by 3-phosphoshikimate 1-carboxyvinyltransferase: aroA (IE339_12455).
7. 5-O-(1-Carboxyvinyl)-3-phosphoshikimate <=> Chorismate. 5-O-(1-Carboxyvinyl)-3-phosphoshikimate <=> Chorismate + Orthophosphate (R01714, EC 4.2.3.5). Catalysed by chorismate synthase: aroC (IE339_12465).

UDP-MurNAc biosynthesis, Fru-6P => UDP-MurNAc (module M00995, complete in this genome)
1. D-Fructose 6-phosphate <=> D-Glucosamine 6-phosphate. L-Glutamine + D-Fructose 6-phosphate <=> L-Glutamate + D-Glucosamine 6-phosphate (R00768, EC 2.6.1.16). Catalysed by glutamine---fructose-6-phosphate transaminase (isomerizing): glmS (IE339_01010).
2. D-Glucosamine 6-phosphate <=> alpha-D-Glucosamine 1-phosphate. alpha-D-Glucosamine 1-phosphate <=> D-Glucosamine 6-phosphate (R02060, EC 5.4.2.10). Catalysed by phosphoglucosamine mutase: IE339_01005.
3. alpha-D-Glucosamine 1-phosphate <=> N-Acetyl-alpha-D-glucosamine 1-phosphate. Acetyl-CoA + alpha-D-Glucosamine 1-phosphate <=> CoA + N-Acetyl-alpha-D-glucosamine 1-phosphate (R05332, EC 2.3.1.157). Catalysed by bifunctional UDP-N-acetylglucosamine pyrophosphorylase / glucosamine-1-phosphate N-acetyltransferase: glmU (IE339_00340).
4. N-Acetyl-alpha-D-glucosamine 1-phosphate <=> UDP-N-acetyl-alpha-D-glucosamine. UTP + N-Acetyl-alpha-D-glucosamine 1-phosphate <=> Diphosphate + UDP-N-acetyl-alpha-D-glucosamine (R00416, EC 2.7.7.23). Catalysed by bifunctional UDP-N-acetylglucosamine pyrophosphorylase / glucosamine-1-phosphate N-acetyltransferase: glmU.
5. UDP-N-acetyl-alpha-D-glucosamine <=> UDP-N-acetyl-3-(1-carboxyvinyl)-D-glucosamine. Phosphoenolpyruvate + UDP-N-acetyl-alpha-D-glucosamine <=> UDP-N-acetyl-3-(1-carboxyvinyl)-D-glucosamine + Orthophosphate (R00660, EC 2.5.1.7). Catalysed by UDP-N-acetylglucosamine 1-carboxyvinyltransferase: murA (IE339_22655), IE339_22860.
6. UDP-N-acetyl-3-(1-carboxyvinyl)-D-glucosamine <=> UDP-N-acetylmuramate. UDP-N-acetylmuramate + NAD+ <=> UDP-N-acetyl-3-(1-carboxyvinyl)-D-glucosamine + NADH + H+ (R03191, EC 1.3.1.98). Catalysed by UDP-N-acetylmuramate dehydrogenase: murB (IE339_17650). Alternatively: UDP-N-acetylmuramate + NADP+ <=> UDP-N-acetyl-3-(1-carboxyvinyl)-D-glucosamine + NADPH + H+ (R03192, EC 1.3.1.98). Catalysed by UDP-N-acetylmuramate dehydrogenase: murB.

Ornithine biosynthesis, glutamate => ornithine (module M00028, complete in this genome)
1. L-Glutamate <=> N-Acetyl-L-glutamate. Acetyl-CoA + L-Glutamate <=> CoA + N-Acetyl-L-glutamate (R00259, EC 2.3.1.1). Catalysed by glutamate N-acetyltransferase / amino-acid N-acetyltransferase: argJ (IE339_03715).
2. N-Acetyl-L-glutamate <=> N-Acetyl-L-glutamate 5-phosphate. ATP + N-Acetyl-L-glutamate <=> ADP + N-Acetyl-L-glutamate 5-phosphate (R02649, EC 2.7.2.8). Catalysed by acetylglutamate kinase: argB (IE339_03720).
3. N-Acetyl-L-glutamate 5-phosphate <=> N-Acetyl-L-glutamate 5-semialdehyde. N-Acetyl-L-glutamate 5-semialdehyde + Orthophosphate + NADP+ <=> N-Acetyl-L-glutamate 5-phosphate + NADPH + H+ (R03443, EC 1.2.1.38). Catalysed by N-acetyl-gamma-glutamyl-phosphate reductase: IE339_03710.
4. N-Acetyl-L-glutamate 5-semialdehyde <=> N-Acetylornithine. N-Acetylornithine + 2-Oxoglutarate <=> N-Acetyl-L-glutamate 5-semialdehyde + L-Glutamate (R02283, EC 2.6.1.11). Catalysed by acetylornithine/N-succinyldiaminopimelate aminotransferase: IE339_03725.
5. N-Acetylornithine <=> L-Ornithine. N-Acetylornithine + H2O <=> Acetate + L-Ornithine (R00669, EC 3.5.1.16). Catalysed by acetylornithine deacetylase: IE339_06895. Alternatively: N-Acetylornithine + L-Glutamate <=> L-Ornithine + N-Acetyl-L-glutamate (R02282, EC 2.3.1.35). Catalysed by glutamate N-acetyltransferase / amino-acid N-acetyltransferase: argJ.

Glyoxylate cycle (module M00012, complete in this genome)
1. Acetyl-CoA + Oxaloacetate <=> Citrate. Reaction R00351 (citZ), as in step 1 of module M00009.
2. Citrate <=> cis-Aconitate. Reaction R01325 (acnA), as in step 2 of module M00009.
3. cis-Aconitate <=> Isocitrate. Reaction R01900 (acnA), as in step 2 of module M00009.
4. Isocitrate <=> Glyoxylate. Isocitrate <=> Succinate + Glyoxylate (R00479, EC 4.1.3.1). Catalysed by isocitrate/methylisocitrate lyase: aceA (IE339_03475).
5. Acetyl-CoA + Glyoxylate <=> (S)-Malate. (S)-Malate + CoA <=> Acetyl-CoA + H2O + Glyoxylate (R00472, EC 2.3.3.9). Catalysed by malate synthase: aceB (IE339_03470).
6. (S)-Malate <=> Oxaloacetate. Reaction R00342 (mdh), as in step 10 of module M00009.

Lycopene biosynthesis, geranylgeranyl-PP => lycopene (module M00097, complete in this genome)
1. Geranylgeranyl diphosphate <=> Prephytoene diphosphate. 2 Geranylgeranyl diphosphate <=> Diphosphate + Prephytoene diphosphate (R02065, EC 2.5.1.32). Catalysed by 15-cis-phytoene synthase: IE339_03605.
2. Prephytoene diphosphate <=> 15-cis-Phytoene. Prephytoene diphosphate <=> Diphosphate + 15-cis-Phytoene (R04218, EC 2.5.1.32). Catalysed by 15-cis-phytoene synthase: IE339_03605.
3. 15-cis-Phytoene <=> 15,9'-dicis-Phytofluene. Reaction R09653. No gene is listed for this step.
4. 15,9'-dicis-Phytofluene <=> 9,15,9'-tricis-zeta-Carotene. Reaction R09654. No gene is listed for this step.
5. 9,15,9'-tricis-zeta-Carotene <=> 9,9'-dicis-zeta-Carotene. Reaction R09655. No gene is listed for this step.
6. 9,9'-dicis-zeta-Carotene <=> 7,9,9'-tricis-Neurosporene. Reaction R09656. No gene is listed for this step.
7. 7,9,9'-tricis-Neurosporene <=> 7,9,7',9'-tetracis-Lycopene. Reaction R09658. No gene is listed for this step.
8. 7,9,7',9'-tetracis-Lycopene <=> Lycopene. Reaction R07512. No gene is listed for this step.
9. From the product of step 2: 15-cis-Phytoene <=> all-trans-Phytofluene. 15-cis-Phytoene + Acceptor <=> all-trans-Phytofluene + Reduced acceptor (R09692, EC 1.3.99.28, 1.3.99.29, 1.3.99.31). Catalysed by phytoene desaturase: crtI (IE339_03595), crtI (IE339_03600), crtI (IE339_11550).
10. all-trans-Phytofluene <=> all-trans-zeta-Carotene. all-trans-Phytofluene + Acceptor <=> all-trans-zeta-Carotene + Reduced acceptor (R04787, EC 1.3.99.28, 1.3.99.29, 1.3.99.31). Catalysed by phytoene desaturase: crtI.
11. all-trans-zeta-Carotene <=> all-trans-Neurosporene. all-trans-zeta-Carotene + Reduced acceptor + Oxygen <=> all-trans-Neurosporene + 2 H2O + Acceptor (R04798, EC 1.3.99.26, 1.3.99.28, 1.3.99.31). Catalysed by phytoene desaturase: crtI.
12. all-trans-Neurosporene <=> Lycopene. all-trans-Neurosporene + Reduced acceptor + Oxygen <=> Lycopene + Acceptor + 2 H2O (R04800, EC 1.3.99.26, 1.3.99.31). Catalysed by phytoene desaturase: crtI.

Cysteine biosynthesis, methionine => cysteine (module M00609, complete in this genome)
1. L-Methionine <=> S-Adenosyl-L-methionine. Reaction R00177 (IE339_20920), as in step 1 of module M00034.
2. S-Adenosyl-L-methionine <=> S-Adenosyl-L-homocysteine (R10404, EC 2.1.1.-). Catalysed by putative AdoMet-dependent methyltransferase: IE339_13925, IE339_19415.
3. S-Adenosyl-L-homocysteine <=> S-Ribosyl-L-homocysteine. S-Adenosyl-L-homocysteine + H2O <=> S-Ribosyl-L-homocysteine + Adenine (R00194, EC 3.2.2.9). Catalysed by adenosylhomocysteine nucleosidase: mtnN.
4. S-Ribosyl-L-homocysteine <=> L-Homocysteine. S-Ribosyl-L-homocysteine <=> (S)-4,5-Dihydroxypentane-2,3-dione + L-Homocysteine (R01291, EC 4.4.1.21). Catalysed by S-ribosylhomocysteine lyase: IE339_20980.
5. L-Homocysteine <=> L-Cystathionine. O-Acetyl-L-serine + L-Homocysteine <=> L-Cystathionine + Acetate (R10305, EC 2.5.1.134). Catalysed by cystathionine beta-synthase (O-acetyl-L-serine): IE339_19405.
6. L-Cystathionine <=> L-Cysteine. L-Cystathionine + H2O <=> L-Cysteine + Ammonia + 2-Oxobutanoate (R01001, EC 4.4.1.1). Catalysed by cystathionine gamma-lyase / homocysteine desulfhydrase: IE339_19400.

Guanine ribonucleotide biosynthesis, IMP => GDP,GTP (module M00050, complete in this genome)
1. IMP <=> Xanthosine 5'-phosphate. IMP + NAD+ + H2O <=> Xanthosine 5'-phosphate + NADH + H+ (R01130, EC 1.1.1.205). Catalysed by IMP dehydrogenase: guaB (IE339_00065).
2. Xanthosine 5'-phosphate <=> GMP. ATP + Xanthosine 5'-phosphate + Ammonia <=> AMP + Diphosphate + GMP (R01230, EC 6.3.5.2). Catalysed by GMP synthase (glutamine-hydrolysing): guaA (IE339_01415). Alternatively: ATP + Xanthosine 5'-phosphate + L-Glutamine + H2O <=> AMP + Diphosphate + GMP + L-Glutamate (R01231, EC 6.3.5.2). Catalysed by GMP synthase (glutamine-hydrolysing): guaA.
3. GMP <=> GDP. ATP + GMP <=> ADP + GDP (R00332, EC 2.7.4.8). Catalysed by guanylate kinase: gmk (IE339_17475).
4. GDP <=> GTP. ATP + GDP <=> ADP + GTP (R00330, EC 2.7.4.6). Catalysed by nucleoside-diphosphate kinase: ndk.

Pyrimidine ribonucleotide biosynthesis, UMP => UDP/UTP,CDP/CTP (module M00052, complete in this genome)
1. UMP <=> UDP. ATP + UMP <=> ADP + UDP (R00158, EC 2.7.4.22). Catalysed by uridylate kinase: IE339_17045.
2. UDP <=> UTP. ATP + UDP <=> ADP + UTP (R00156, EC 2.7.4.6). Catalysed by nucleoside-diphosphate kinase: ndk.
3. UTP <=> CTP. ATP + UTP + Ammonia <=> ADP + Orthophosphate + CTP (R00571, EC 6.3.4.2). Catalysed by CTP synthase: IE339_22885. Alternatively: ATP + UTP + L-Glutamine + H2O <=> ADP + Orthophosphate + CTP + L-Glutamate (R00573, EC 6.3.4.2). Catalysed by CTP synthase: IE339_22885.
4. CTP <=> CDP. ATP + CDP <=> ADP + CTP (R00570, EC 2.7.4.6). Catalysed by nucleoside-diphosphate kinase: ndk.

NAD biosynthesis, aspartate => quinolinate => NAD (module M00115, complete in this genome)
1. L-Aspartate <=> Iminoaspartate. L-Aspartate + Oxygen <=> Iminoaspartate + Hydrogen peroxide (R00481, EC 1.4.3.16). Catalysed by L-aspartate oxidase: nadB (IE339_19665).
2. Iminoaspartate <=> Quinolinate. Quinolinate + 2 H2O + Orthophosphate <=> Iminoaspartate + Glycerone phosphate (R04292, EC 2.5.1.72). Catalysed by quinolinate synthase: nadA (IE339_19655).
3. Quinolinate <=> Nicotinate D-ribonucleotide. Nicotinate D-ribonucleotide + Diphosphate + CO2 <=> Quinolinate + 5-Phospho-alpha-D-ribose 1-diphosphate (R03348, EC 2.4.2.19). Catalysed by nicotinate-nucleotide pyrophosphorylase (carboxylating): nadC (IE339_19660).
4. Nicotinate D-ribonucleotide <=> Deamino-NAD+. ATP + Nicotinate D-ribonucleotide <=> Diphosphate + Deamino-NAD+ (R03005, EC 2.7.7.18). Catalysed by nicotinate-nucleotide adenylyltransferase: IE339_19320, nadD (IE339_22400).
5. Deamino-NAD+ <=> NAD+. ATP + Deamino-NAD+ + Ammonia <=> AMP + Diphosphate + NAD+ (R00189, EC 6.3.1.5). Catalysed by NAD+ synthase: nadE (IE339_04905).

Pantothenate biosynthesis, valine/L-aspartate => pantothenate (module M00119, complete in this genome)
1. L-Valine <=> 3-Methyl-2-oxobutanoic acid. L-Valine + 2-Oxoglutarate <=> 3-Methyl-2-oxobutanoic acid + L-Glutamate (R01214, EC 2.6.1.42). Catalysed by branched-chain amino acid aminotransferase: IE339_11930.
2. 3-Methyl-2-oxobutanoic acid <=> 2-Dehydropantoate. 5,10-Methylenetetrahydrofolate + 3-Methyl-2-oxobutanoic acid + H2O <=> Tetrahydrofolate + 2-Dehydropantoate (R01226, EC 2.1.2.11). Catalysed by 3-methyl-2-oxobutanoate hydroxymethyltransferase: panB (IE339_05790).
3. 2-Dehydropantoate <=> (R)-Pantoate. (R)-Pantoate + NADP+ <=> 2-Dehydropantoate + NADPH + H+ (R02472, EC 1.1.1.169). Catalysed by 2-dehydropantoate 2-reductase: IE339_15965, IE339_16530, IE339_17705.
4. New starting compound: L-Aspartate <=> beta-Alanine. L-Aspartate <=> beta-Alanine + CO2 (R00489, EC 4.1.1.11). Catalysed by aspartate 1-decarboxylase: panD (IE339_05800).
5. (R)-Pantoate + beta-Alanine <=> Pantothenate. ATP + (R)-Pantoate + beta-Alanine <=> AMP + Diphosphate + Pantothenate (R02473, EC 6.3.2.1). Catalysed by pantoate--beta-alanine ligase: IE339_05795.

Coenzyme A biosynthesis, pantothenate => CoA (module M00120, complete in this genome)
1. Pantothenate <=> D-4'-Phosphopantothenate. ATP + Pantothenate <=> ADP + D-4'-Phosphopantothenate (R03018, EC 2.7.1.33). Catalysed by type III pantothenate kinase: IE339_00450.
2. D-4'-Phosphopantothenate <=> (R)-4'-Phosphopantothenoyl-L-cysteine. CTP + D-4'-Phosphopantothenate + L-Cysteine <=> CMP + Diphosphate + (R)-4'-Phosphopantothenoyl-L-cysteine (R04231, EC 6.3.2.5). Catalysed by phosphopantothenoylcysteine decarboxylase / phosphopantothenate---cysteine ligase: coaBC (IE339_17465).
3. (R)-4'-Phosphopantothenoyl-L-cysteine <=> Pantetheine 4'-phosphate. (R)-4'-Phosphopantothenoyl-L-cysteine <=> Pantetheine 4'-phosphate + CO2 (R03269, EC 4.1.1.36). Catalysed by phosphopantothenoylcysteine decarboxylase / phosphopantothenate---cysteine ligase: coaBC.
4. Pantetheine 4'-phosphate <=> Dephospho-CoA. ATP + Pantetheine 4'-phosphate <=> Diphosphate + Dephospho-CoA (R03035, EC 2.7.7.3). Catalysed by pantetheine-phosphate adenylyltransferase: coaD (IE339_17780), coaD (IE339_23860).
5. Dephospho-CoA <=> CoA. ATP + Dephospho-CoA <=> ADP + CoA (R00130, EC 2.7.1.24). Catalysed by dephospho-CoA kinase: IE339_20355.

Molybdenum cofactor biosynthesis, GTP => molybdenum cofactor (module M00880, complete in this genome)
1. GTP <=> (8S)-3',8-Cyclo-7,8-dihydroguanosine 5'-triphosphate. GTP + S-Adenosyl-L-methionine + Reduced acceptor <=> (8S)-3',8-Cyclo-7,8-dihydroguanosine 5'-triphosphate + 5'-Deoxyadenosine + L-Methionine + Acceptor (R09394, EC 4.1.99.22). Catalysed by GTP 3',8-cyclase: moaA (IE339_18760).
2. (8S)-3',8-Cyclo-7,8-dihydroguanosine 5'-triphosphate <=> Precursor Z. (8S)-3',8-Cyclo-7,8-dihydroguanosine 5'-triphosphate + H2O <=> Precursor Z + Diphosphate (R11372, EC 4.6.1.17). Catalysed by cyclic pyranopterin monophosphate synthase: moaC (IE339_01345).
3. Precursor Z <=> Molybdopterin. Precursor Z + 2 Thiocarboxy-[sulfur-carrier protein] <=> Molybdopterin + 2 Sulfur-carrier protein (R09395, EC 2.8.1.12). Catalysed by molybdopterin synthase catalytic subunit: IE339_03700.
4. Molybdopterin <=> Adenylated molybdopterin. ATP + Molybdopterin <=> Diphosphate + Adenylated molybdopterin (R09726, EC 2.7.7.75). Catalysed by molybdopterin adenylyltransferase: IE339_20525.
5. Adenylated molybdopterin <=> Molybdoenzyme molybdenum cofactor. Adenylated molybdopterin + Molybdate <=> Molybdoenzyme molybdenum cofactor + AMP + H2O (R09735, EC 2.10.1.1). Catalysed by molybdopterin molybdotransferase: IE339_03690.

Adenine ribonucleotide biosynthesis, IMP => ADP,ATP (module M00049, complete in this genome)
1. IMP <=> N6-(1,2-Dicarboxyethyl)-AMP. GTP + IMP + L-Aspartate <=> GDP + Orthophosphate + N6-(1,2-Dicarboxyethyl)-AMP (R01135, EC 6.3.4.4). Catalysed by adenylosuccinate synthase: IE339_23530.
2. N6-(1,2-Dicarboxyethyl)-AMP <=> AMP. N6-(1,2-Dicarboxyethyl)-AMP <=> Fumarate + AMP (R01083, EC 4.3.2.2). Catalysed by adenylosuccinate lyase: purB.
3. AMP <=> ADP. ATP + AMP <=> 2 ADP (R00127, EC 2.7.4.3). Catalysed by adenylate kinase: IE339_00800, IE339_01380.
4. ADP <=> ATP. ATP + NDP <=> ADP + Nucleoside triphosphate (R00331, EC 2.7.4.6). Catalysed by nucleoside-diphosphate kinase: ndk.

Polyamine biosynthesis, arginine => agmatine => putrescine => spermidine (module M00133, complete in this genome)
1. L-Arginine <=> Agmatine. L-Arginine <=> Agmatine + CO2 (R00566, EC 4.1.1.19). Catalysed by arginine decarboxylase: IE339_05580.
2. Agmatine <=> Putrescine. Agmatine + H2O <=> Putrescine + Urea (R01157, EC 3.5.3.11). Catalysed by agmatinase: speB (IE339_22955).
3. New starting compound: S-Adenosyl-L-methionine <=> S-Adenosylmethioninamine. Reaction R00178 (IE339_20345), as in step 2 of module M00034.
4. S-Adenosylmethioninamine + Putrescine <=> Spermidine. Reaction R01920 (speE), as in step 3 of module M00034.

C1-unit interconversion, prokaryotes (module M00140, complete in this genome)
1. Tetrahydrofolate <=> 5,10-Methylenetetrahydrofolate. 5,10-Methylenetetrahydrofolate + Glycine + H2O <=> Tetrahydrofolate + L-Serine (R00945, EC 2.1.2.1). Catalysed by glycine hydroxymethyltransferase: IE339_22790.
2. 5,10-Methylenetetrahydrofolate <=> 5,10-Methenyltetrahydrofolate. 5,10-Methylenetetrahydrofolate + NADP+ <=> 5,10-Methenyltetrahydrofolate + NADPH (R01220, EC 1.5.1.5). Catalysed by methylenetetrahydrofolate dehydrogenase (NADP+) / methenyltetrahydrofolate cyclohydrolase: folD (IE339_08480).
3. 5,10-Methenyltetrahydrofolate <=> 10-Formyltetrahydrofolate. 5,10-Methenyltetrahydrofolate + H2O <=> 10-Formyltetrahydrofolate + H+ (R01655, EC 3.5.4.9). Catalysed by methylenetetrahydrofolate dehydrogenase (NADP+) / methenyltetrahydrofolate cyclohydrolase: folD.
4. 10-Formyltetrahydrofolate <=> Tetrahydrofolate. Tetrahydrofolate + Formate + ATP <=> ADP + Orthophosphate + 10-Formyltetrahydrofolate (R00943, EC 6.3.4.3). Catalysed by formate--tetrahydrofolate ligase: IE339_06710.

Formaldehyde assimilation, ribulose monophosphate pathway (module M00345, complete in this genome)
1. D-Ribulose 5-phosphate + Formaldehyde <=> D-arabino-Hex-3-ulose 6-phosphate (R05338, EC 4.1.2.43). Catalysed by 3-hexulose-6-phosphate synthase: hxlA (IE339_01975).
2. D-arabino-Hex-3-ulose 6-phosphate <=> D-Fructose 6-phosphate (R05339, EC 5.3.1.27). Catalysed by 6-phospho-3-hexuloisomerase: hxlB (IE339_01980).
3. D-Fructose 6-phosphate <=> D-Fructose 1,6-bisphosphate. Reaction R00756 (pfkA), as in step 3 of module M00001.
4. D-Fructose 1,6-bisphosphate <=> D-Glyceraldehyde 3-phosphate. Reaction R01068 (IE339_22870), as in step 4 of module M00001.

Histidine degradation, histidine => N-formiminoglutamate => glutamate (module M00045, complete in this genome)
1. L-Histidine <=> Urocanate. L-Histidine <=> Urocanate + Ammonia (R01168, EC 4.3.1.3). Catalysed by histidine ammonia-lyase: hutH (IE339_08550).
2. Urocanate <=> 4-Imidazolone-5-propanoate. 4-Imidazolone-5-propanoate <=> Urocanate + H2O (R02914, EC 4.2.1.49). Catalysed by urocanate hydratase: hutU (IE339_08555).
3. 4-Imidazolone-5-propanoate <=> N-Formimino-L-glutamate. 4-Imidazolone-5-propanoate + H2O <=> N-Formimino-L-glutamate (R02288, EC 3.5.2.7). Catalysed by imidazolonepropionase: IE339_08560.
4. N-Formimino-L-glutamate <=> N-Formyl-L-glutamate. Reaction R02286. No gene is listed for this step.
5. N-Formyl-L-glutamate <=> L-Glutamate. Reaction R00525. No gene is listed for this step.
Alternative to steps 4-5: N-Formimino-L-glutamate <=> L-Glutamate. N-Formimino-L-glutamate + H2O <=> L-Glutamate + Formamide (R02285, EC 3.5.3.8). Catalysed by formiminoglutamase: hutG (IE339_08565).

Assimilatory sulfate reduction, sulfate => H2S (module M00176, complete in this genome)
1. Sulfate <=> Adenylyl sulfate. ATP + Sulfate <=> Diphosphate + Adenylyl sulfate (R00529, EC 2.7.7.4). Catalysed by sulfate adenylyltransferase: sat (IE339_21265).
2. Adenylyl sulfate <=> 3'-Phosphoadenylyl sulfate. ATP + Adenylyl sulfate <=> ADP + 3'-Phosphoadenylyl sulfate (R00509, EC 2.7.1.25). Catalysed by adenylylsulfate kinase: cysC (IE339_21260).
3. 3'-Phosphoadenylyl sulfate <=> Sulfite. Thioredoxin + 3'-Phosphoadenylyl sulfate <=> Thioredoxin disulfide + Sulfite + Adenosine 3',5'-bisphosphate (R02021, EC 1.8.4.8). Catalysed by phosphoadenosine phosphosulfate reductase: IE339_21270.
4. Sulfite <=> Hydrogen sulfide. Hydrogen sulfide + 3 NADP+ + 3 H2O <=> Sulfite + 3 NADPH + 3 H+ (R00858, EC 1.8.1.2). Catalysed by sulfite reductase (NADPH) flavoprotein alpha-component: IE339_01775; sulfite reductase (NADPH) hemoprotein beta-component: cysI (IE339_01780).

Glycine cleavage system (module M00621, complete in this genome)
1. Glycine + Lipoylprotein <=> [Protein]-S8-aminomethyldihydrolipoyllysine + CO2 (R03425, EC 1.4.4.2). Catalysed by glycine cleavage system P protein (glycine dehydrogenase) subunit 1: gcvPA (IE339_18730); glycine cleavage system P protein (glycine dehydrogenase) subunit 2: gcvPB (IE339_18725).
2. [Protein]-S8-aminomethyldihydrolipoyllysine + Tetrahydrofolate <=> Dihydrolipoylprotein + 5,10-Methylenetetrahydrofolate + Ammonia (R04125, EC 2.1.2.10). Catalysed by glycine cleavage system T protein (aminomethyltransferase): gcvT (IE339_18735).
3. Dihydrolipoylprotein <=> Lipoylprotein. Dihydrolipoylprotein + NAD+ <=> Lipoylprotein + NADH + H+ (R03815, EC 1.8.1.4). Catalysed by dihydrolipoyl dehydrogenase: lpdA.
4. From the substrate of step 2: Glycine + Tetrahydrofolate <=> Ammonia + 5,10-Methylenetetrahydrofolate. Glycine + Tetrahydrofolate + NAD+ <=> 5,10-Methylenetetrahydrofolate + Ammonia + CO2 + NADH + H+ (R01221, EC 1.4.1.27). Catalysed by glycine cleavage system P protein (glycine dehydrogenase) subunit 1: gcvPA; glycine cleavage system P protein (glycine dehydrogenase) subunit 2: gcvPB; dihydrolipoyl dehydrogenase: lpdA; glycine cleavage system T protein (aminomethyltransferase): gcvT; glycine cleavage system H protein: gcvH (IE339_21665).

Galactose degradation, Leloir pathway, galactose => alpha-D-glucose-1P (module M00632, complete in this genome)
1. D-Galactose <=> alpha-D-Galactose (R10619, EC 5.1.3.3). Catalysed by aldose 1-epimerase: IE339_02200.
2. alpha-D-Galactose <=> alpha-D-Galactose 1-phosphate. ATP + alpha-D-Galactose <=> ADP + alpha-D-Galactose 1-phosphate (R01092, EC 2.7.1.6). Catalysed by galactokinase: IE339_02185.
3. alpha-D-Galactose 1-phosphate + UDP-glucose <=> UDP-alpha-D-galactose + D-Glucose 1-phosphate. UDP-glucose + alpha-D-Galactose 1-phosphate <=> D-Glucose 1-phosphate + UDP-alpha-D-galactose (R00955, EC 2.7.7.12). Catalysed by UDPglucose--hexose-1-phosphate uridylyltransferase: galT (IE339_02195).
4. UDP-alpha-D-galactose <=> UDP-glucose. UDP-glucose <=> UDP-alpha-D-galactose (R00291, EC 5.1.3.2). Catalysed by UDP-glucose 4-epimerase: galE (IE339_02190).

Leucine biosynthesis, 2-oxoisovalerate => 2-oxoisocaproate (module M00432, complete in this genome)
1. 3-Methyl-2-oxobutanoic acid + Acetyl-CoA <=> alpha-Isopropylmalate. alpha-Isopropylmalate + CoA <=> Acetyl-CoA + 3-Methyl-2-oxobutanoic acid + H2O (R01213, EC 2.3.3.13). Catalysed by 2-isopropylmalate synthase: IE339_19965.
2. alpha-Isopropylmalate => (2R,3S)-3-Isopropylmalate. alpha-Isopropylmalate <=> 2-Isopropylmaleate + H2O (R03968, EC 4.2.1.33). Catalysed by 3-isopropylmalate/(R)-2-methylmalate dehydratase large subunit: leuC (IE339_19955); 3-isopropylmalate/(R)-2-methylmalate dehydratase small subunit: leuD (IE339_19950). Then: (2R,3S)-3-Isopropylmalate <=> 2-Isopropylmaleate + H2O (R04001, EC 4.2.1.33). Catalysed by 3-isopropylmalate/(R)-2-methylmalate dehydratase large subunit: leuC; 3-isopropylmalate/(R)-2-methylmalate dehydratase small subunit: leuD.
3. (2R,3S)-3-Isopropylmalate <=> 4-Methyl-2-oxopentanoate. (2R,3S)-3-Isopropylmalate + NAD+ <=> (2S)-2-Isopropyl-3-oxosuccinate + NADH + H+ (R04426, EC 1.1.1.85). Catalysed by 3-isopropylmalate dehydrogenase: leuB (IE339_19960). Then: 4-Methyl-2-oxopentanoate + CO2 <=> (2S)-2-Isopropyl-3-oxosuccinate (R01652). Non-enzymatic.

Fatty acid biosynthesis, initiation (module M00082, complete in this genome)
1. Acetyl-CoA <=> Malonyl-CoA. ATP + Acetyl-CoA + HCO3- <=> ADP + Orthophosphate + Malonyl-CoA (R00742, EC 6.4.1.2). Catalysed by acetyl-CoA carboxylase, biotin carboxylase subunit: IE339_17720, accC (IE339_18615); acetyl-CoA carboxylase carboxyl transferase subunit alpha: accA (IE339_20440); acetyl-CoA carboxylase carboxyl transferase subunit beta: IE339_20445; acetyl-CoA carboxylase biotin carboxyl carrier protein: accB (IE339_18620).
2. Malonyl-CoA <=> Malonyl-[acyl-carrier protein]. Malonyl-CoA + Acyl-carrier protein <=> CoA + Malonyl-[acyl-carrier protein] (R01626, EC 2.3.1.39). Catalysed by [acyl-carrier-protein] S-malonyltransferase: fabD (IE339_17360).
3. From the substrate of step 1: Acetyl-CoA <=> Acetyl-[acyl-carrier protein]. Reaction R01624. No gene is listed for this step.
4. Acetyl-[acyl-carrier protein] + Malonyl-[acyl-carrier protein] <=> Acetoacetyl-[acp]. Reaction R04355 (fabF), as in step 1 of module M00083.
Alternative to steps 3-4: Acetyl-CoA + Malonyl-[acyl-carrier protein] <=> Acetoacetyl-[acp]. Acetyl-CoA + Malonyl-[acyl-carrier protein] <=> Acetoacetyl-[acp] + CoA + CO2 (R10707, EC 2.3.1.180). Catalysed by 3-oxoacyl-[acyl-carrier-protein] synthase III: IE339_03785, IE339_09975, IE339_09980, IE339_09990, IE339_09995, IE339_10000, IE339_10005, IE339_10010, IE339_10015, IE339_10035, IE339_10040, IE339_11200.

dTDP-L-Rha biosynthesis, Glc-1P => dTDP-L-Rha (module M00793, complete in this genome)
1. D-Glucose 1-phosphate <=> dTDP-glucose. dTTP + D-Glucose 1-phosphate <=> Diphosphate + dTDP-glucose (R02328, EC 2.7.7.24). Catalysed by glucose-1-phosphate thymidylyltransferase: IE339_04075.
2. dTDP-glucose <=> dTDP-4-oxo-6-deoxy-D-glucose. dTDP-glucose <=> dTDP-4-oxo-6-deoxy-D-glucose + H2O (R06513, EC 4.2.1.46). Catalysed by dTDP-glucose 4,6-dehydratase: rfbB (IE339_04080).
3. dTDP-4-oxo-6-deoxy-D-glucose <=> dTDP-4-dehydro-beta-L-rhamnose (R06514, EC 5.1.3.13). Catalysed by dTDP-4-dehydrorhamnose 3,5-epimerase: IE339_04090.
4. dTDP-4-dehydro-beta-L-rhamnose <=> dTDP-L-rhamnose. dTDP-L-rhamnose + NADP+ <=> dTDP-4-dehydro-beta-L-rhamnose + NADPH + H+ (R02777, EC 1.1.1.133). Catalysed by dTDP-4-dehydrorhamnose reductase: rfbD (IE339_04085).

Glycogen biosynthesis, glucose-1P => glycogen/starch (module M00854, complete in this genome)
1. D-Glucose 1-phosphate <=> UDP-glucose. UTP + D-Glucose 1-phosphate <=> Diphosphate + UDP-glucose (R00289, EC 2.7.7.9). Catalysed by UTP--glucose-1-phosphate uridylyltransferase: galU (IE339_12880), galU (IE339_22590).
2. UDP-glucose <=> Amylose. Reaction R00292. No gene is listed for this step.
3. From the substrate of step 1: D-Glucose 1-phosphate <=> ADP-glucose. ATP + D-Glucose 1-phosphate <=> Diphosphate + ADP-glucose (R00948, EC 2.7.7.27). Catalysed by glucose-1-phosphate adenylyltransferase: IE339_21090, IE339_21095.
4. ADP-glucose <=> Amylose. ADP-glucose + Amylose <=> ADP + Amylose (R02421, EC 2.4.1.21). Catalysed by starch synthase: glgA (IE339_21085).
5. Amylose <=> Starch (R02110, EC 2.4.1.18). Catalysed by 1,4-alpha-glucan branching enzyme: glgB (IE339_21100).

Proline metabolism (module M00972, complete in this genome)
1. L-Ornithine <=> L-Glutamate 5-semialdehyde. L-Ornithine + 2-Oxoglutarate <=> L-Glutamate 5-semialdehyde + L-Glutamate (R00667, EC 2.6.1.13). Catalysed by ornithine--oxo-acid transaminase: IE339_21350.
2. L-Glutamate 5-semialdehyde <=> (S)-1-Pyrroline-5-carboxylate. L-Glutamate 5-semialdehyde <=> (S)-1-Pyrroline-5-carboxylate + H2O (R03314). Non-enzymatic.
3. (S)-1-Pyrroline-5-carboxylate <=> L-Proline. L-Proline + NAD+ <=> (S)-1-Pyrroline-5-carboxylate + NADH + H+ (R01248, EC 1.5.1.2). Catalysed by pyrroline-5-carboxylate reductase: proC (IE339_09300), IE339_15940, proC (IE339_18380). Alternatively: L-Proline + NADP+ <=> (S)-1-Pyrroline-5-carboxylate + NADPH + H+ (R01251, EC 1.5.1.2). Catalysed by pyrroline-5-carboxylate reductase: proC, IE339_15940.
4. L-Proline <=> (S)-1-Pyrroline-5-carboxylate. L-Proline + Quinone <=> (S)-1-Pyrroline-5-carboxylate + Hydroquinone (R01253, EC 1.5.5.2). Catalysed by proline dehydrogenase: IE339_10200, IE339_21695.

Thiamine salvage pathway, HMP/HET => TMP (module M00899, complete in this genome)
1. 5-(2-Hydroxyethyl)-4-methylthiazole <=> 4-Methyl-5-(2-phosphooxyethyl)thiazole. ATP + 5-(2-Hydroxyethyl)-4-methylthiazole <=> ADP + 4-Methyl-5-(2-phosphooxyethyl)thiazole (R04448, EC 2.7.1.50). Catalysed by hydroxyethylthiazole kinase: thiM (IE339_01055).
2. New starting compound: 4-Amino-5-hydroxymethyl-2-methylpyrimidine <=> 4-Amino-2-methyl-5-(phosphooxymethyl)pyrimidine. ATP + 4-Amino-5-hydroxymethyl-2-methylpyrimidine <=> ADP + 4-Amino-2-methyl-5-(phosphooxymethyl)pyrimidine (R03471, EC 2.7.1.49). Catalysed by hydroxymethylpyrimidine/phosphomethylpyrimidine kinase: thiD (IE339_03135).
3. 4-Amino-2-methyl-5-(phosphooxymethyl)pyrimidine <=> 4-Amino-5-hydroxymethyl-2-methylpyrimidine diphosphate. ATP + 4-Amino-2-methyl-5-(phosphooxymethyl)pyrimidine <=> ADP + 4-Amino-5-hydroxymethyl-2-methylpyrimidine diphosphate (R04509, EC 2.7.4.7). Catalysed by hydroxymethylpyrimidine/phosphomethylpyrimidine kinase: thiD.
